De Novo Triacylglycerol Biosynthesis TG(18:1(11Z)/22:4(7Z,10Z,13Z,16Z)/20:2(11Z,14Z)) (SMP0159456)

Organism: Bos taurus
Category: Metabolite Pathway / Metabolic
Propagated by homology from SMP0033121

Description
A triglyceride (TG, triacylglycerol, TAG, or triacylglyceride) is an ester derived from glycerol and three fatty acids. Triglycerides are the main constituents of body fat in humans and other animals, as well as vegetable fat. They are also present in the blood to enable the bidirectional transference of adipose fat and blood glucose from the liver, and are a major component of human skin oils. (Wikipedia) De novo biosynthesis of triglycerides is also known as the phosphatidic acid pathway, and it is mainly associated with the liver and adipose tissue. All membrane-localized enzymes are coloured dark green in the image. First, dihydroxyacetone phosphate (or glycerone phosphate) from glycolysis is used by the cytosolic enzyme glycerol-3-phosphate dehydrogenase [NAD(+)] to synthesize sn-glycerol 3-phosphate. Second, the mitochondrial outer membrane enzyme glycerol-3-phosphate acyltransferase esterifies an acyl-group to the sn-1 position of sn-glycerol 3-phosphate to form 1-acyl-sn-glycerol 3-phosphate (lysophosphatidic acid or LPA). The next three steps are localized to the endoplasmic reticulum membrane. The enzyme 1-acyl-sn-glycerol-3-phosphate acyltransferase converts LPA into phosphatidic acid (1,2-diacyl-sn-glycerol 3-phosphate) by esterifying an acyl-group to the sn-2 position of the glycerol backbone. Next, magnesium-dependent phosphatidate phosphatase catalyzes the conversion of phosphatidic acid into diacylglycerol. Last, the enzyme diacylglycerol O-acyltransferase synthesizes triacylglycerol from diacylglycerol and a fatty acyl-CoA.

Reactions among these elements
1. Dihydroxyacetone phosphate + NADH => Glycerol 3-phosphate + NAD; catalyst: Glycerol-3-phosphate dehydrogenase [NAD(+)], cytoplasmic (GPD1)
2. cis-Vaccenoyl-CoA + Glycerol 3-phosphate => Coenzyme A + LysoPA(18:1(11Z)/0:0); catalyst: Glycerol-3-phosphate acyltransferase (GNPAT), glycerol-3-phosphate acyltransferase
3. LysoPA(18:1(11Z)/0:0) + Adrenoyl-CoA => Coenzyme A + PA(18:1(11Z)/22:4(7Z,10Z,13Z,16Z)); catalyst: 1-Acyl-sn-glycerol-3-phosphate acyltransferase (AGPAT1)
4. PA(18:1(11Z)/22:4(7Z,10Z,13Z,16Z)) + Water => DG(18:1(11Z)/22:4(7Z,10Z,13Z,16Z)/0:0) + Phosphate; catalyst: Phosphatidate phosphatase
5. DG(18:1(11Z)/22:4(7Z,10Z,13Z,16Z)/0:0) + Eicosadienoyl-CoA => TG(18:1(11Z)/22:4(7Z,10Z,13Z,16Z)/20:2(11Z,14Z)) + Coenzyme A; catalyst: Diacylglycerol O-acyltransferase

Proteins
Glycerol-3-phosphate dehydrogenase [NAD(+)], cytoplasmic (GPD1, Q5EA88)

Metabolites
Adrenoyl-CoA; cis-Vaccenoyl-CoA; Coenzyme A; DG(18:1(11Z)/22:4(7Z,10Z,13Z,16Z)/0:0); Dihydroxyacetone phosphate; Eicosadienoyl-CoA; Glycerol 3-phosphate; Hydrogen Ion; LysoPA(18:1(11Z)/0:0); NAD; NADH; PA(18:1(11Z)/22:4(7Z,10Z,13Z,16Z)); Phosphate; TG(18:1(11Z)/22:4(7Z,10Z,13Z,16Z)/20:2(11Z,14Z)); Water

References
PMID 16305752, PMID 16276094, PMID 11860120, PMID 19393038, PMID 11827942, PMID 12077321